One subsystem of AGORA2 Bacillus atrophaeus Detrick 2, a genome-scale metabolic model of Bacillus atrophaeus Detrick 2, version 2.01: 5 reactions and 10 genes.

- D-Galactarate -> 5-Dehydro-4-deoxy-D-glucarate + H2O in the cytosol. galactarate dehydratase (EC 4.2.1.42), encoded by BATRDET2_RS11465 or (BATRDET2_RS02005 or WP_003326452.1 or BATRDET2_RS07610).
- 5-Dehydro-4-deoxy-D-glucarate + H+ -> 2,5-Dioxopentanoate + CO2 + H2O in the cytosol. 5-Dehydro-4-deoxy-D-glucarate hydro-lyase (decarboxylating), irreversible, encoded by WP_003327960.1 or BATRDET2_RS11440.
- D-glucarate(2-) -> 5-Dehydro-4-deoxy-D-glucarate + H2O in the cytosol. glucarate dehydratase (EC 4.2.1.40), encoded by (WP_003327964.1 or BATRDET2_RS11455) or WP_003326210.1.
- D-glucarate(2-) -> 2-Dehydro-3-deoxy-D-glucarate + H2O in the cytosol. D-glucarate hydro-lyase (EC 4.2.1.40), encoded by (WP_003327964.1 or BATRDET2_RS11455) or WP_003326210.1.
- L-gulono-1,4-lactone + H2O <-> L-gulonate + H+ in the cytosol. L-Gulono-1,4-lactone lactonohydrolase, encoded by pth [WP_003328579.1].

Subsystem: Ascorbate and aldarate metabolism